Model Exported from COBRA Toolbox (jensenlab/BacterAI): Fructose and mannose metabolism
Organism: an organism or community that the file does not name
3 reactions and 3 genes.
The model file names no subsystems; reactions are grouped by the subsystem or pathway that their identifiers have in BiGG, VMH, KEGG or MetaCyc, so a group may be only a fragment of its pathway.

1. ATP:D-fructose-1-phosphate 6-phosphotransferase, EC 2.7.1.56
   ATP + D-fructose-1-phosphate → ADP + H+ + D-fructose-1,6-bisphosphate  (cytosol)
   Genes: SSA_1081

2. beta-D-Fructan fructohydrolase, EC 3.2.1.80
   H2O + Fructan → 2 D-Fructose  (cytosol)
   Genes: SSA_2023

3. D-Mannitol:NAD+ 2-oxidoreductase, EC 4.1.3.3
   N-Acetylneuraminate ⇌ Pyruvate + N-Acetyl-D-mannosamine  (cytosol)
   Genes: SSA_0078

Genes: SSA_1081, SSA_2023, SSA_0078